One subsystem of blankName (saracardoso/Metabolic_Models), a genome-scale metabolic model of Homo sapiens: 73 reactions and 75 genes.

1. MAR04030, EC 2.7.4.6
   ADP + CTP <-> ATP + CDP  (mitochondria)
   Genes: NME1-NME2 or NME3 or NME4 or NME5 or NME7 or NME6 or NME1 or NME2
   Evidence: PMID 132087

2. MAR04670, EC 2.7.4.6
   ADP + dCTP -> ATP + dCDP  (cytosol)
   Genes: NME1-NME2 or NME3 or NME4 or NME5 or NME7 or NME6 or NME1 or NME2
   Evidence: PMID 11768308, 2546816, 2832402 Closed in the default model.

3. MAR04512, EC 2.7.4.14
   ADP + dCDP <-> ATP + dCMP  (cytosol)
   Genes: CMPK1
   Evidence: PMID 10462544, 11912132

4. MAR04510, EC 3.1.3.5
   dCMP + H2O -> deoxycytidine + Pi  (cytosol)
   Genes: ACP3 or NT5C2 or NT5C1A or NT5C3A or NT5C or NT5E or NT5C3B or RBAK or NT5C1B or NT5M or NT5C1B-RDH14
   Evidence: PMID 11690631, 17405878, 6284244, 7999131 Closed in the default model.

5. MAR04513, EC 2.7.1.74
   ATP + deoxycytidine -> ADP + dCMP + H+  (cytosol)
   Genes: DCK
   Evidence: PMID 12036920, 1657002, 213049, 8399394, 9342341, 9593124

6. MAR04514, EC 3.5.4.14
   deoxycytidine + H2O -> deoxyuridine + NH3  (cytosol)
   Genes: AICDA or CDA Closed in the default model.

7. MAR06623, EC 2.7.1.21
   deoxyuridine + dGTP -> dGDP + dUMP + H+  (cytosol)
   Genes: TK1
   Evidence: PMID 11812127

8. MAR04642, EC 3.1.3.-
   dUMP + H2O -> deoxyuridine + Pi  (cytosol)
   Genes: NT5C or NT5M

9. MAR04644, EC 2.1.1.45
   5,10-methylene-THF + dUMP -> dihydrofolate + dTMP  (cytosol)
   Genes: TYMS
   Evidence: PMID 15375535, 15992031, 34155, 3567221, 8621617 Closed in the default model.

10. MAR04056, EC 3.1.3.5, 3.1.3.35
   dTMP + H2O -> Pi + thymidine  (cytosol)
   Genes: ACP3 or NT5C2 or NT5C1A or NT5C3A or NT5C or NT5E or NT5C3B or RBAK or NT5C1B or NT5M or NT5C1B-RDH14
   Evidence: PMID 14235544, 15262124, 15990964 Closed in the default model.

11. MAR04485, EC 2.4.2.1, 2.4.2.4
   2-deoxy-D-ribose-1-phosphate + thymine <-> Pi + thymidine  (cytosol)
   Genes: TYMP or PNP
   Evidence: PMID 15262124, 15990964

12. MAR04637, EC 2.7.4.12, 2.7.4.9
   ADP + dTDP <-> ATP + dTMP  (cytosol)
   Genes: DTYMK
   Evidence: PMID 8845311

13. MAR04675, EC 2.7.4.6
   ATP + dUDP -> ADP + dUTP  (mitochondria)
   Genes: NME1-NME2 or NME3 or NME4 or NME5 or NME7 or NME6 or NME1 or NME2
   Evidence: PMID 132087 Closed in the default model.

14. MAR04643, EC 3.6.1.23, 3.6.1.19
   dUTP + H2O -> dUMP + H+ + PPi  (mitochondria)
   Genes: ITPA or DUT
   Evidence: PMID 8631816

15. MAR06621, EC 1.17.4.1
   dUTP + H2O + oxidized thioredoxin <-> thioredoxin + UTP  (mitochondria)
   Genes: (RRM2B and TXN2 and RRM1 and RRM2) or (RRM2B and TXN and RRM1 and RRM2)
   Evidence: PMID 6997299, 8483833

16. Ribonucleoside-Diphosphate Reductase, EC 1.17.4.1
   thioredoxin + UTP -> dUTP + H2O + oxidized thioredoxin  (mitochondria)
   Evidence: PMID 6997299, 8483833 Closed in the default model.

17. MAR06615, EC 2.7.4.6
   dADP + dTTP -> dATP + dTDP  (mitochondria)
   Genes: NME1-NME2 or NME3 or NME4 or NME5 or NME7 or NME6 or NME1 or NME2
   Evidence: PMID 3026468 Closed in the default model.

18. MAR06612, EC 2.7.4.9
   dADP + dTDP <-> dATP + dTMP  (mitochondria)
   Genes: DTYMK
   Evidence: PMID 8024690

19. MAR04484, EC 3.1.3.5, 3.1.3.35
   dTMP + H2O -> Pi + thymidine  (mitochondria)
   Genes: ACP3 or NT5C2 or NT5C1A or NT5C3A or NT5C or NT5E or NT5C3B or RBAK or NT5C1B or NT5M or NT5C1B-RDH14
   Evidence: PMID 14235544, 15262124, 15990964 Closed in the default model.

20. DTMP Kinase in Mitochondria
   ATP + dTMP -> ADP + dTDP  (mitochondria)
   Genes: DTYMK
   Evidence: PMID 17403938

21. MAR06616, EC 2.7.4.6
   dADP + dTTP -> dATP + dTDP  (nucleus)
   Genes: NME1-NME2 or NME3 or NME4 or NME5 or NME7 or NME6 or NME1 or NME2
   Evidence: PMID 3026468 Closed in the default model.

22. MAR03793, EC 2.6.1.40
   2-methyl-3-oxopropanoate + alanine -> D-3-amino-isobutanoate + pyruvate  (mitochondria)
   Genes: AGXT2
   Evidence: PMID 5773299 Closed in the default model.

23. MAR03931, EC 1.8.1.9
   H+ + NADPH + oxidized thioredoxin -> NADP+ + thioredoxin  (cytosol)
   Genes: TXNRD2 or TXNRD3 or TXNRD1
   Evidence: PMID 10462449, 11060283, 15110392

24. MAR04008, EC 2.7.4.14, 2.7.4.4
   ADP + UDP <-> ATP + UMP  (cytosol)
   Genes: CMPK1
   Evidence: PMID 10462544, 11912132, 132087, 7581800, 8867780

25. MAR03970, EC 3.1.3.5
   H2O + UMP -> Pi + uridine  (cytosol)
   Genes: NT5C2 or NT5C1A or NT5C3A or NT5C or NT5E or NT5C3B or NT5C1B or NT5M or NT5C1B-RDH14 Closed in the default model.

26. MAR03969, EC 2.7.1.48
   ITP + uridine -> H+ + IDP + UMP  (cytosol)
   Genes: UCK1 or UCK2

27. MAR04579, EC 2.4.2.3
   Pi + uridine <-> ribose-1-phosphate + uracil  (cytosol)
   Genes: UPP2 or UPP1
   Evidence: PMID 8339277

28. MAR04343, EC 2.4.2.9
   PRPP + uracil -> PPi + UMP  (cytosol)
   Genes: UPRT

29. MAR04345, EC 1.3.1.2
   5,6-Dihydrouracil + NADP+ <-> H+ + NADPH + uracil  (cytosol)
   Genes: DPYD
   Evidence: PMID 15450176, 8429016

30. MAR05299, EC 2.7.1.48
   ATP + uridine -> ADP + H+ + UMP  (cytosol)
   Genes: UCK1 or UCK2 or UCKL1
   Evidence: PMID 11306702, 9923963

31. MAR05352, EC 2.7.1.48
   dUTP + uridine -> dUDP + H+ + UMP  (cytosol)
   Genes: UCK1 or UCK2 or UCKL1
   Evidence: PMID 11306702, 11494055, 64250, 9923963

32. MAR04673, EC 2.7.4.6
   ADP + dUTP <-> ATP + dUDP  (cytosol)
   Genes: NME1-NME2 or NME3 or NME4 or NME5 or NME7 or NME6 or NME1 or NME2
   Evidence: PMID 132087

33. MAR04034, EC 6.3.5.5
   2 ATP + glutamine + H2O + HCO3- -> 2 ADP + carbamoyl-phosphate + glutamate + 2 H+ + Pi  (cytosol)
   Genes: CAD
   Evidence: PMID 2472341, 29209, 8089153

34. MAR04036, EC 4.1.1.23
   H+ + orotidine-5-phosphate -> CO2 + UMP  (cytosol)
   Genes: UMPS
   Evidence: PMID 856170, 8631878, 9042911

35. MAR04059, EC 3.6.1.5, 3.6.1.6
   H2O + UDP -> H+ + Pi + UMP  (endoplasmic reticulum)
   Genes: ENTPD2 or ENTPD1 or ENTPD3 or CANT1 or ENTPD5 or ENTPD8 or ENTPD4 or ENTPD6
   Evidence: PMID 10858452

36. MAR04060, EC 3.6.1.5, 3.6.1.6
   H2O + UDP -> H+ + Pi + UMP  (extracellular)
   Genes: ENTPD2 or ENTPD1 or ENTPD3 or CANT1 or ENTPD5 or ENTPD8 or ENTPD4 or ENTPD6
   Evidence: PMID 10858452 Closed in the default model.

37. MAR04127, EC 3.6.1.8, 3.6.1.9, 3.6.1.45
   H2O + UDP-glucose -> glucose-1-phosphate + 2 H+ + UMP  (cytosol)
   Genes: ENPP3 or NUDT14 or ENPP1
   Evidence: PMID 11579996, 11946484, 12429023, 12846830, 1315502, 2822037, 2848456, 3001038, 4403504, 7532398, 7860751, 8001561 Closed in the default model.

38. MAR04177, EC 3.1.3.5
   CMP + H2O -> cytidine + Pi  (cytosol)
   Genes: ACP3 or NT5C2 or NT5C1A or NT5C3A or NT5C or NT5E or NT5C3B or RBAK or NT5C1B or NT5M or NT5C1B-RDH14
   Evidence: PMID 7479738 Closed in the default model.

39. MAR04182, EC 2.7.1.-
   cytidine + GTP -> CMP + GDP + H+  (cytosol)
   Genes: FAM20B or FN3KRP or NOL9 or FN3K or FGGY Closed in the default model.

40. MAR04580, EC 3.5.4.5
   cytidine + H2O -> NH3 + uridine  (cytosol)
   Genes: AICDA or CDA or APOBEC4
   Evidence: PMID 17066440, 17560270, 17640070, 17672864, 18306229 Closed in the default model.

41. MAR04676, EC 2.7.1.48
   cytidine + dUTP -> CMP + dUDP + H+  (cytosol)
   Genes: UCK1 or UCK2 or UCKL1
   Evidence: PMID 11306702, 9923963

42. MAR04179, EC 3.1.3.5
   CMP + H2O -> cytidine + Pi  (extracellular)
   Genes: ACP3 or NT5C2 or NT5C1A or NT5C3A or NT5C or NT5E or NT5C3B or RBAK or NT5C1B or NT5M or NT5C1B-RDH14
   Evidence: PMID 7479738 Closed in the default model.

43. MAR04192, EC 3.6.1.5
   CTP + H2O -> CDP + H+ + Pi  (extracellular)
   Genes: ENTPD1 or ENTPD3 or ENTPD8
   Evidence: PMID 15652174, 16752921, 17095758

44. MAR04183, EC 3.6.1.5
   CDP + H2O -> CMP + H+ + Pi  (extracellular)
   Genes: ENTPD1 or ENTPD3 or ENTPD8
   Evidence: PMID 15652174, 16752921, 17095758 Closed in the default model.

45. MAR04210, EC 2.7.1.40
   H+ + PEP + UDP -> pyruvate + UTP  (cytosol)
   Genes: PKM or PKLR
   Evidence: PMID 1009117, 7154942 Closed in the default model.

46. MAR06627, EC 2.7.1.40
   dTDP + H+ + PEP <-> dTTP + pyruvate  (cytosol)
   Genes: PKM or PKLR
   Evidence: PMID 8967971, 10585400

47. MAR06614, EC 2.7.4.6
   dADP + dTTP -> dATP + dTDP  (cytosol)
   Genes: NME1-NME2 or NME3 or NME4 or NME5 or NME7 or NME6 or NME1 or NME2
   Evidence: PMID 3026468 Closed in the default model.

48. MAR04635, EC 2.7.4.6
   ADP + dTTP -> ATP + dTDP  (cytosol)
   Genes: NME1-NME2 or NME3 or NME4 or NME5 or NME7 or NME6 or NME1 or NME2
   Evidence: PMID 132087 Closed in the default model.

49. MAR04006, EC 2.7.4.6
   ADP + UTP -> ATP + UDP  (cytosol)
   Genes: NME1-NME2 or NME3 or NME4 or NME5 or NME7 or NME6 or NME1 or NME2
   Evidence: PMID 132087 Closed in the default model.

50. MAR04032, EC 6.3.4.2
   ATP + NH3 + UTP -> ADP + CTP + H+ + Pi  (cytosol)
   Genes: CTPS2 or CTPS1
   Evidence: PMID 10064135, 7695960, 8365402, 932036

51. MAR04028, EC 2.7.4.6
   ADP + CTP -> ATP + CDP  (cytosol)
   Genes: NME1-NME2 or NME3 or NME4 or NME5 or NME7 or NME6 or NME1 or NME2
   Evidence: PMID 132087 Closed in the default model.

52. MAR04194, EC 6.3.4.2
   ATP + glutamine + H2O + UTP -> ADP + CTP + glutamate + 2 H+ + Pi  (cytosol)
   Genes: CTPS2 or CTPS1
   Evidence: PMID 16820675, 932036

53. MAR04211, EC 3.6.1.19
   H2O + UTP -> H+ + PPi + UMP  (extracellular)
   Genes: ITPA
   Evidence: PMID 15652174, 16752921, 17095758

54. MAR04346, EC 3.5.2.2
   5,6-Dihydrouracil + H2O -> 3-ureidopropionate + H+  (cytosol)
   Genes: DPYSL2 or DPYSL3 or DPYS
   Evidence: PMID 2827580 Closed in the default model.

55. MAR04470, EC 1.3.1.2
   H+ + NADH + thymine -> dihydrothymine + NAD+  (cytosol)
   Genes: DPYD
   Evidence: PMID 1260500, 8615641

56. MAR04736, EC 3.5.2.2
   dihydrothymine + H2O -> 3-ureidoisobutyrate + H+  (cytosol)
   Genes: DPYS
   Evidence: PMID 17065093 Closed in the default model.

57. MAR04819, EC 3.5.1.6
   3-ureidoisobutyrate + H+ + H2O -> CO2 + D-3-amino-isobutanoate + NH3  (cytosol)
   Genes: UPB1
   Evidence: PMID 10542323, 3678231 Closed in the default model.

58. Beta-Ureidopropionase (D-3-Amino-Isobutanoate Forming), EC 3.5.1.6
   3-ureidoisobutyrate + 2 H+ + H2O -> CO2 + D-3-amino-isobutanoate + NH4+  (cytosol)
   Genes: UPB1
   Evidence: PMID 11508704, 5773299 Closed in the default model.

59. MAR04471, EC 1.3.1.2
   H+ + NADH + thymine -> dihydrothymine + NAD+  (mitochondria)
   Genes: DPYD
   Evidence: PMID 1260500, 8615641

60. MAR04472, EC 1.3.1.2
   H+ + NADPH + thymine -> dihydrothymine + NADP+  (cytosol)
   Genes: DPYD
   Evidence: PMID 15450176

61. MAR04577, EC 2.4.2.10
   orotidine-5-phosphate + PPi <-> orotate + PRPP  (cytosol)
   Genes: UMPS
   Evidence: PMID 6338005

62. MAR04575, EC 1.3.5.2, 1.3.1.14
   (S)-dihydroorotate [cytosol] + ubiquinone [mitochondria] <-> orotate [cytosol] + ubiquinol [mitochondria]
   Genes: DHODH
   Evidence: PMID 184741, 199900, 216313, 2540819, 3733756, 6186531, 7196415, 8925840, 9179295

63. MAR04608, EC 3.5.2.3
   (S)-dihydroorotate + H2O -> H+ + N-carbamoyl-L-aspartate  (cytosol)
   Genes: CAD
   Evidence: PMID 2903106, 4831620 Closed in the default model.

64. MAR04050, EC 2.1.3.2
   H+ + N-carbamoyl-L-aspartate + Pi -> aspartate + carbamoyl-phosphate  (cytosol)
   Genes: CAD
   Evidence: PMID 13319326, 29209 Closed in the default model.

65. MAR04672, EC 3.5.4.13
   dCTP + H2O -> dUTP + NH3  (cytosol) Closed in the default model.

66. DUTP Diphosphatase
   dUTP + H2O -> dUMP + H+ + PPi  (cytosol) Closed in the default model.

67. MAR06622, EC 1.17.4.1
   thioredoxin + UTP -> dUTP + H2O + oxidized thioredoxin  (nucleus)
   Genes: (RRM2B and TXN2 and RRM1 and RRM2) or (RRM2B and TXN and RRM1 and RRM2)
   Evidence: PMID 6997299, 8483833 Closed in the default model.

68. MAR06624, EC 2.7.1.21
   deoxyuridine + dGTP -> dGDP + dUMP + H+  (mitochondria)
   Genes: TK2
   Evidence: PMID 11812127

69. MAR08072
   2-deoxy-D-ribose-1-phosphate + H2O -> deoxyribose + Pi  (cytosol)

70. MAR08637
   cytosine + H2O -> NH3 + uracil  (cytosol)

71. 2-Deoxyguanosine 5-Triphosphate Pyrophosphohydrolase, EC 3.6.1.19
   H2O + dGTP <-> H+ + PPi + dGMP  (extracellular)
   Genes: ITPA
   Evidence: PMID 15652174, 16752921, 17095758

72. DTTP Nucleotidohydrolase, EC 3.6.1.39
   H2O + dTTP -> H+ + Pi + dTDP  (extracellular)
   Genes: ENTPD1 or ENTPD3 or ENTPD8
   Evidence: PMID 1320895, 6097526, 6297538 Closed in the default model.

73. DTDP Diphosphohydrolase, EC 3.6.1.5
   H2O + dTDP -> H+ + Pi + dTMP  (extracellular)
   Genes: ENTPD1 or ENTPD3 or ENTPD8
   Evidence: PMID 15652174, 16752921, 17095758 Closed in the default model.

Genes: NME1-NME2, NME3, NME4, NME5, NME7, NME6, NME1, NME2, AGXT2, TXNRD2, TXNRD3, TXNRD1, UCK1, UCK2, NT5C2, NT5C1A, NT5C3A, NT5C, NT5E, NT5C3B, NT5C1B, NT5M, NT5C1B-RDH14, CMPK1, CTPS2, CTPS1, CAD, UMPS, ACP3, RBAK, ENTPD2, ENTPD1, ENTPD3, CANT1, ENTPD5, ENTPD8, ENTPD4, ENTPD6, ENPP3, NUDT14, ENPP1, FAM20B, FN3KRP, NOL9, FN3K, FGGY, PKM, PKLR, ITPA, UPRT, DPYD, DPYSL2, DPYSL3, DPYS, TYMP, PNP, DCK, AICDA, CDA, UPP2, UPP1, APOBEC4, DHODH, DTYMK, DUT, TYMS, UCKL1, UPB1, RRM2B, TXN2, RRM1, RRM2, TXN, TK1, TK2

Subsystem: Pyrimidine metabolism